One subsystem of KBase model GCF_000020985.1, a genome-scale metabolic model of Thermodesulfovibrio yellowstonii DSM 11347: 25 reactions and 18 genes.
The model file names no subsystems; reactions are grouped by the subsystem or pathway that their identifiers have in BiGG, VMH, KEGG or MetaCyc, so a group may be only a fragment of its pathway.

1. Uroporphyrinogen I carboxy-lyase, EC 4.1.1.37
   4 H+ + UroporphyrinogenI <-> 4 CO2 + CoproporphyrinogenI  (cytosol)
   Genes: hemE [THEYE_A0806]

2. ATP:cob(I)yrinic acid-a,c-diamide Cobeta-adenosyltransferase, EC 2.5.1.17
   ATP + H+ + Cob(I)yrinate diamide <-> Triphosphate + Adenosyl cobyrinate diamide  (cytosol)
   Genes: cobO [THEYE_A0349]

3. ATP:cobinamide Cobeta-adenosyltransferase, EC 2.5.1.17
   ATP + H+ + Cobinamide <-> Triphosphate + Adenosyl cobinamide  (cytosol)
   Genes: cobO [THEYE_A0349]

4. Adenosyl cobinamide kinase, EC 2.7.1.156
   ATP + Adenosyl cobinamide <-> ADP + H+ + Adenosyl cobinamide phosphate  (cytosol)
   Genes: cobU [THEYE_A1174]

5. adenosylcobyric acid:(R)-1-aminopropan-2-yl phosphate ligase, EC 6.3.1.10
   ATP + (R)-1-Aminopropan-2-yl phosphate + Adenosylcobyric acid <-> ADP + Phosphate + H+ + Adenosyl cobinamide phosphate  (cytosol)
   Genes: cbiB [THEYE_A1176]

6. Adenosyl cobinamide phosphate guanyltransferase, EC 2.7.7.62
   GTP + Adenosyl cobinamide phosphate <-> PPi + H+ + Adenosylcobinamide-GDP  (cytosol)
   Genes: cobU [THEYE_A1174]

7. Adenosylcobalamin 5'-phosphate synthase, EC 2.7.8.26
   alpha-Ribazole + Adenosylcobinamide-GDP <-> H+ + GMP + Calomide  (cytosol)
   Genes: cobS [THEYE_A1178]

8. rxn04413, EC 2.7.1.156
   GTP + Adenosyl cobinamide <-> GDP + H+ + Adenosyl cobinamide phosphate  (cytosol)
   Genes: cobU [THEYE_A1174]

9. adenosylcobyric acid:(R)-1-aminopropan-2-ol ligase (ADP-forming), EC 6.3.1.10
   ATP + 1-Aminopropan-2-ol + Adenosylcobyric acid <-> ADP + Phosphate + H+ + Adenosyl cobinamide  (cytosol)
   Genes: cbiB [THEYE_A1176]

10. adenosylcobyric acid synthase (glutamine-hydrolysing), EC 6.3.5.10
   4 H2O + 4 ATP + 4 L-Glutamine + Adenosyl cobyrinate diamide <-> 4 ADP + 4 Phosphate + 4 L-Glutamate + 4 H+ + Adenosylcobyric acid  (cytosol)
   Genes: THEYE_RS05835 [THEYE_A1177]

11. L-Glutamate:tRNA(Glu) ligase (AMP-forming), EC 6.1.1.17, 6.1.1.24
   ATP + L-Glutamate + tRNA-Glu -> PPi + AMP + H+ + L-Glutamyl-tRNA-Glu  (cytosol)
   Genes: gltX [THEYE_A2003]

12. L-glutamate-semialdehyde: NADP+ oxidoreductase(L-glutamyl-tRNA(Glu)-forming), EC 1.2.1.70
   NADPH + H+ + L-Glutamyl-tRNA-Glu <-> NADP + L-Glutamate1-semialdehyde + tRNA-Glu  (cytosol)
   Genes: hemA [THEYE_A0716]

13. (S)-4-Amino-5-oxopentanoate 4,5-aminomutase, EC 5.4.3.8
   5-Aminolevulinate <-> L-Glutamate1-semialdehyde  (cytosol)
   Genes: hemL [THEYE_A0147]

14. 5-aminolevulinate hydro-lyase (adding 5-aminolevulinate and cyclizing; porphobilinogen-forming), EC 4.2.1.24
   2 5-Aminolevulinate -> 2 H2O + H+ + Porphobilinogen  (cytosol)
   Genes: hemB [THEYE_A0690]

15. porphobilinogen:(4-[2-carboxyethyl]-3-[carboxymethyl]pyrrol-2-yl)methyltransferase (hydrolysing), EC 2.5.1.61, 4.3.1.8
   H2O + 4 Porphobilinogen -> 4 NH3 + Hydroxymethylbilane  (cytosol)
   Genes: hemC [THEYE_A0717]

16. Hydroxymethylbilane hydro-lyase(cyclizing), EC 4.2.1.75
   Hydroxymethylbilane <-> H2O + UroporphyrinogenIII  (cytosol)
   Genes: cobA [THEYE_A0718]

17. Uroporphyrinogen-III carboxy-lyase, EC 4.1.1.37
   4 H+ + UroporphyrinogenIII <-> 4 CO2 + CoproporphyrinogenIII  (cytosol)
   Genes: hemE [THEYE_A0806]

18. Coproporphyrinogen:oxygen oxidoreductase(decarboxylating), EC 1.3.3.3
   O2 + 2 H+ + CoproporphyrinogenIII <-> 2 H2O + 2 CO2 + ProtoporphyrinogenIX  (cytosol)
   Genes: hemW [THEYE_A0894a]

19. Protoporphyrinogen-IX:oxygen oxidoreductase, EC 1.3.3.4
   3 O2 + 2 ProtoporphyrinogenIX <-> 6 H2O + 2 Protoporphyrin  (cytosol)
   Genes: hemG [THEYE_A0719]

20. protoheme ferro-lyase (protoporphyrin-forming), EC 4.99.1.1
   Protoporphyrin + Fe2+ <-> Heme + 2 H+  (cytosol)
   Genes: hemH [THEYE_A0980]

21. L-threonine-O-3-phosphate carboxy-lyase, EC 4.1.1.81
   H+ + L-Threonine phosphate -> CO2 + (R)-1-Aminopropan-2-yl phosphate  (cytosol)
   Genes: THEYE_RS05825 [THEYE_A1175]

22. Nicotinate-nucleotide:dimethylbenzimidazole phospho-D-ribosyltransferase, EC 2.4.2.21
   Nicotinate ribonucleotide + Dimethylbenzimidazole <-> H+ + Niacin + alpha-Ribazole 5'-phosphate  (cytosol)
   Genes: cobT [THEYE_A1179]

23. alpha-ribazole 5-phosphate phosphatase, EC 3.1.3.73
   H2O + alpha-Ribazole 5'-phosphate -> Phosphate + alpha-Ribazole  (cytosol)
   Genes: THEYE_RS01730 [THEYE_A0350]

24. S-Adenosyl-L-methionine:uroporphyrin-III C-methyltransferase, EC 1.3.1.76
   NAD + Precorrin 2 -> NADH + 2 H+ + Sirohydrochlorin  (cytosol)

25. S-Adenosyl-L-methionine:uroporphyrin-III C-methyltransferase, EC 4.99.1.4
   Sirohydrochlorin + Fe2+ -> 2 H+ + Siroheme  (cytosol)

Genes: hemE, cbiB, hemC, cobA, cobO, gltX, hemB, THEYE_RS05825, cobU, hemL, THEYE_RS05835, THEYE_RS01730, hemW, cobS, hemG, cobT, hemA, hemH

Subsystem: Porphyrin and chlorophyll metabolism